# Styrene degradation - Brucella suis ZW046
KEGG pathway bsg00643
Organism: Brucella suis ZW046 (Prokaryotes > Bacteria > Alphaproteobacteria > Brucella)
Projected from a reference pathway through KEGG orthologs, so not all of it need apply to this organism.
Class: Metabolism > Xenobiotics biodegradation and metabolism

## Reactions
Lactoyl-CoA => (S)-Lactate. Lactoyl-CoA + Acetate <=> (S)-Lactate + Acetyl-CoA (R05508, EC 2.8.3.1). Catalysed by propionate CoA-transferase: IY72_10080.
Acrylamide => Acrylic acid. Acrylic acid + Ammonia <=> Acrylamide + H2O (R05551, EC 3.5.1.4). Catalysed by amidase: IY72_07640, IY72_11135, IY72_16505.
3-Vinylcatechol => 2-Hydroxy-6-oxoocta-2,4,7-trienoate. 3-Vinylcatechol + Oxygen <=> 2-Hydroxy-6-oxoocta-2,4,7-trienoate (R05404, EC 1.13.11.2). Catalysed by catechol 2,3-dioxygenase: IY72_03960.
2-Phenylacetamide => Phenylacetic acid. 2-Phenylacetamide + H2O <=> Phenylacetic acid + Ammonia (R02540, EC 3.5.1.4). Catalysed by amidase: IY72_07640, IY72_11135, IY72_16505.
